Pantothenate and CoA biosynthesis in Dialister succinatiphilus YIT 11850
Subsystem of 742743.3 (emmamglass/ProbioticsAndWomensHealth), a genome-scale metabolic model of Dialister succinatiphilus YIT 11850. It holds 11 reactions and 7 genes.
The model file names no subsystems; reactions are grouped by the subsystem or pathway that their identifiers have in BiGG, VMH, KEGG or MetaCyc, so a group may be only a fragment of its pathway.
Identifiers like dho:Dia5BBH33_13690 are KEGG genes, often of other species, which seem to stand in for this genome's matching genes.

- CoA + apo-ACP ⇌ Adenosine 3-5-bisphosphate + ACP in the cytosol. CoA:apo-[acyl-carrier-protein] pantetheinephosphotransferase (EC 2.7.8.-, 2.7.8.7), encoded by dho:Dia5BBH33_13690.
- Pantetheine + ATP ⇌ Phosphopantetheine + ADP + H+ in the cytosol. ATP:pantothenate 4'-phosphotransferase (EC 2.7.1.33, 2.7.1.34), encoded by dho:Dia5BBH33_06580.
- ATP + Phosphopantetheine → Dephospho-CoA + PPi in the cytosol. Pantetheine-Phosphate Adenylyltransferase (EC 2.7.7.3), encoded by dho:Dia5BBH33_05840.
- ATP + Dephospho-CoA → ADP + CoA + H+ in the cytosol. Dephospho-Coa Kinase (EC 2.7.1.24), encoded by dho:Dia5BBH33_02890.
- N-Pantothenoylcysteine + ATP ⇌ ADP + H+ + (R)-4'-Phosphopantothenoyl-L-cysteine in the cytosol. ATP:pantothenate 4'-phosphotransferase (EC 2.7.1.33), encoded by dho:Dia5BBH33_06580.
- (R)-4'-Phosphopantothenoyl-L-cysteine + H+ → Phosphopantetheine + CO2 in the cytosol. N-[(R)-4'-Phosphopantothenoyl]-L-cysteine carboxy-lyase (EC 4.1.1.36), encoded by dho:Dia5BBH33_09220.
- 2 Pyruvate + H+ → ALCTT + CO2 in the cytosol. Acetolactate Synthase (EC 2.2.1.6), encoded by pet:PEIBARAKI_4476.
- NADP + Pantoate ⇌ 2-Dehydropantoate + NADPH + H+ in the cytosol. (R)-Pantoate:NADP+ 2-oxidoreductase (EC 1.1.1.169), encoded by cpor:BED41_07665.
- PAN [extracellular] + H2O [cytosol] + ATP [cytosol] → ADP [cytosol] + Phosphate [cytosol] + H+ [cytosol] + PAN [cytosol]. ATP:pantothenate 4-phosphotransferase, no gene assigned.
- PAN + ATP ⇌ ADP + H+ + 4-phosphopantothenate in the cytosol. ATP:pantothenate 4'-phosphotransferase (EC 2.7.1.33), encoded by dho:Dia5BBH33_06580.
- 4-phosphopantothenate + L-Cysteine + CTP → PPi + CMP + 2 H+ + (R)-4'-Phosphopantothenoyl-L-cysteine in the cytosol. (R)-4'-Phosphopantothenate:L-Cysteine Ligase (EC 6.3.2.5), encoded by dho:Dia5BBH33_09220.

Genes: dho:Dia5BBH33_13690, dho:Dia5BBH33_09220, dho:Dia5BBH33_06580, pet:PEIBARAKI_4476, cpor:BED41_07665, dho:Dia5BBH33_05840, dho:Dia5BBH33_02890